Phosphatidylcholine Biosynthesis PC(20:0/20:5(5Z,8Z,11Z,14Z,17Z)) (SMP0087032, PW088051)

Organism: Rattus norvegicus
Category: Metabolite Pathway / Metabolic
Propagated by homology from PW015453

Description
Phosphatidylcholines (PC) are a class of phospholipids that incorporate a phosphocholine headgroup into a diacylglycerol backbone. They are the most abundant phospholipid in eukaryotic cell membranes and has both structural and signalling roles. In eukaryotes, there exist two phosphatidylcholine biosynthesis pathways: the Kennedy pathway and the methylation pathway. The Kennedy pathway begins with the direct phosphorylation of free choline into phosphocholine followed by conversion into CDP-choline and subsequently phosphatidylcholine. It is the major synthesis route in animals. The methylation pathway involves the 3 successive methylations of phosphatidylethanolamine to form phosphatidylcholine. The first reaction of the Kennedy pathway involves the cytosol-localized enzyme choline/ethanolamine kinase catalyzing the conversion of choline into phosphocholine. Second, choline-phosphate cytidylyltransferase, localized to the endoplasmic reticulum membrane, catalyzes the conversion of phosphocholine to CDP-choline. Last, choline/ethanolaminephosphotransferase catalyzes phosphatidylcholine biosynthesis from CDP-choline. It requires either magnesium or manganese ions as cofactors. A parallel Kennedy pathway forms phosphatidylethanolamine from ethanolamine - the only difference being a different enzyme, ethanolamine-phosphate cytidylyltransferase, catalyzing the second step. Phosphatidylethanolamine is also synthesized from phosphatidylserine in the mitochondrial membrane by phosphatidylserine decarboxylase. Phosphatidylethanolamine funnels into the methylation pathway in which phosphatidylethanolamine N-methyltransferase (PEMT) then catalyzes three sequential N-methylation steps to convert phosphatidylethanolamine to phosphatidylcholine. PEMT uses S-adenosyl-L-methionine as a methyl donor.

Proteins
Phosphatidylethanolamine N-methyltransferase (Pemt, Q08388); Phosphatidylserine decarboxylase proenzyme, mitochondrial (Pisd, D3ZAW2); Choline-phosphate cytidylyltransferase A (Pcyt1a, P19836); Ethanolamine-phosphate cytidylyltransferase (Pcyt2, O88637); Choline kinase alpha (Chka, Q01134); Cholinephosphotransferase 1 (Chpt1, Q66H21)

Metabolites
Adenosine diphosphate; Adenosine triphosphate; CDP-Choline; CDP-Ethanolamine; Carbon dioxide; Choline; Cytidine monophosphate; Cytidine triphosphate; DG(20:0/20:5(5Z,8Z,11Z,14Z,17Z)/0:0); Ethanolamine; Hydrogen Ion; O-Phosphoethanolamine; PC(20:0/20:5(5Z,8Z,11Z,14Z,17Z)); PE(20:0/20:5(5Z,8Z,11Z,14Z,17Z)); PE-NMe(20:0/20:5(5Z,8Z,11Z,14Z,17Z)); PE-NMe2(20:0/20:5(5Z,8Z,11Z,14Z,17Z)); PS(20:0/20:5(5Z,8Z,11Z,14Z,17Z)); Phosphorylcholine; Pyrophosphate; S-Adenosylhomocysteine; S-Adenosylmethionine

Steps
1. PS(20:0/20:5(5Z,8Z,11Z,14Z,17Z)) => Carbon dioxide + PE(20:0/20:5(5Z,8Z,11Z,14Z,17Z)); enzyme: Phosphatidylserine decarboxylase proenzyme, mitochondrial (Pisd)
2. Transport: PE(20:0/20:5(5Z,8Z,11Z,14Z,17Z)) [Endoplasmic Reticulum Membrane] => PE(20:0/20:5(5Z,8Z,11Z,14Z,17Z)) [Mitochondrial membrane]
3. Transport: PE(20:0/20:5(5Z,8Z,11Z,14Z,17Z)) [Mitochondrial Inner Membrane] => PE(20:0/20:5(5Z,8Z,11Z,14Z,17Z)) [Mitochondrial membrane]
4. PE(20:0/20:5(5Z,8Z,11Z,14Z,17Z)) + S-Adenosylmethionine => S-Adenosylhomocysteine + PE-NMe(20:0/20:5(5Z,8Z,11Z,14Z,17Z)); enzyme: Phosphatidylethanolamine N-methyltransferase (Pemt)
5. PE-NMe(20:0/20:5(5Z,8Z,11Z,14Z,17Z)) + S-Adenosylmethionine => S-Adenosylhomocysteine + PE-NMe2(20:0/20:5(5Z,8Z,11Z,14Z,17Z)); enzyme: Phosphatidylethanolamine N-methyltransferase (Pemt); EC 2.1.1.71
6. PE-NMe2(20:0/20:5(5Z,8Z,11Z,14Z,17Z)) + S-Adenosylmethionine => S-Adenosylhomocysteine + PC(20:0/20:5(5Z,8Z,11Z,14Z,17Z)); enzyme: Phosphatidylethanolamine N-methyltransferase (Pemt); EC 2.1.1.71
7. Transport: PC(20:0/20:5(5Z,8Z,11Z,14Z,17Z)) [Endoplasmic Reticulum Membrane] => PC(20:0/20:5(5Z,8Z,11Z,14Z,17Z)) [Mitochondrial membrane]
8. Ethanolamine + Adenosine triphosphate => Adenosine diphosphate + Hydrogen Ion + O-Phosphoethanolamine; enzyme: Choline/ethanolamine kinase (Chka); EC 2.7.1.82
9. Cytidine triphosphate + O-Phosphoethanolamine => CDP-Ethanolamine + Pyrophosphate; enzyme: Ethanolamine-phosphate cytidylyltransferase (Pcyt2); EC 2.7.7.14
10. CDP-Ethanolamine + DG(20:0/20:5(5Z,8Z,11Z,14Z,17Z)/0:0) => Cytidine monophosphate + PE(20:0/20:5(5Z,8Z,11Z,14Z,17Z)); enzyme: Cholinephosphotransferase 1 (Chpt1)
11. Choline + Adenosine triphosphate => Adenosine diphosphate + Phosphorylcholine; enzyme: Choline/ethanolamine kinase (Chka)
12. Cytidine triphosphate + Phosphorylcholine => CDP-Choline + Pyrophosphate; enzyme: Choline-phosphate cytidylyltransferase (Pcyt1a); EC 2.7.7.15
13. CDP-Choline + DG(20:0/20:5(5Z,8Z,11Z,14Z,17Z)/0:0) => Cytidine monophosphate + Hydrogen Ion + PC(20:0/20:5(5Z,8Z,11Z,14Z,17Z)); enzyme: Cholinephosphotransferase 1 (Chpt1)

References
PMID 10493918, PMID 15489334, PMID 22673903, PMID 2166941, PMID 8381041